Penicillin and cephalosporin biosynthesis in Deinococcus peraridilitoris (strain DSM 19664 / LMG 22246 / CIP 109416 / KR-200)
Subsystem of Path2Models BMID000000142150, a genome-scale metabolic model of Deinococcus peraridilitoris (strain DSM 19664 / LMG 22246 / CIP 109416 / KR-200). It holds 2 reactions and 2 genes.
The model assigns no subsystems; reactions are grouped by the KEGG pathway of their KEGG reaction, so a group may be only a fragment of its pathway. Arrows are two-way because the pipeline did not curate directions.

- H2O + penicillin <-> 6-aminopenicillanic acid zwitterion + fatty acid anion in the intracellular. Penicillin amidohydrolase (EC 3.5.1.11), encoded by Deipe_1947. KEGG R02170.
- H(+) + deacetylcephalosporin C(1-) + acetate <-> cephalosporin C(1-) + H2O in the intracellular. Cephalosporin-C acetylhdrolase (EC 3.1.1.41), encoded by Deipe_2130. KEGG R03062.

Genes: Deipe_1947, Deipe_2130